One subsystem of Path2Models BMID000000141027, a genome-scale metabolic model of Halalkalicoccus jeotgali (strain DSM 18796 / CECT 7217 / JCM 14584 / KCTC 4019 / B3): 8 reactions and 3 genes.
The model assigns no subsystems; reactions are grouped by the KEGG pathway of their KEGG reaction, so a group may be only a fragment of its pathway. Arrows are two-way because the pipeline did not curate directions.

1. Geranylgeranyl-diphosphate:geranylgeranyl-diphosphate geranylgeranyltransferase, EC 2.5.1.32, 2.5.1.99
   2 Geranylgeranyl diphosphate <-> diphosphate(3-) + (1R,2R,3R)-prephytoene diphosphate  (intracellular)
   Genes: HACJB3_RS05710

2. prephytoene diphosphate:geranylgeranyl-diphosphate geranylgeranyltransferase, EC 2.5.1.32
   diphosphate(3-) + 15-cis-phytoene <-> (1R,2R,3R)-prephytoene diphosphate  (intracellular)
   Genes: HACJB3_RS05710

3. prephytoene diphosphate:geranylgeranyl-diphosphate geranylgeranyltransferase, EC 2.5.1.32, 2.5.1.99
   diphosphate(3-) + all-trans-phytoene <-> (1R,2R,3R)-prephytoene diphosphate  (intracellular)
   Genes: HACJB3_RS05710

4. farnesyl-diphosphate:farnesyl-diphosphate farnesyltransferase, EC 2.5.1.-, 2.5.1.103, 2.5.1.21, 2.5.1.96
   2 Farnesyl diphosphate <-> diphosphate(3-) + presqualene diphosphate  (intracellular)
   Genes: HACJB3_RS11110

5. 15-cis-phytoene:acceptor oxidoreductase, EC 1.3.99.-, 1.3.99.28, 1.3.99.29, 1.3.99.30, 1.3.99.31
   15-cis-phytoene + an oxidized electron acceptor <-> all-trans-phytofluene + AH2  (intracellular)
   Genes: crtID

6. 15-cis-phytoene:acceptor oxidoreductase, EC 1.3.5.5, 1.3.99.-, 1.3.99.28, 1.3.99.29, 1.3.99.30, 1.3.99.31
   all-trans-zeta-carotene + AH2 <-> all-trans-phytofluene + an oxidized electron acceptor  (intracellular)
   Genes: crtID

7. Neurosporene, hydrogen-donor:oxygen oxidoreductase, EC 1.3.5.6, 1.3.99.26, 1.3.99.30, 1.3.99.31
   2 H2O + lycopene + an oxidized electron acceptor <-> AH2 + dioxygen + neurosporene  (intracellular)
   Genes: crtID

8. zeta-Carotene, hydrogen-donor:oxygen oxidoreductase, EC 1.3.5.6, 1.3.99.26, 1.3.99.28, 1.3.99.30, 1.3.99.31
   2 H2O + an oxidized electron acceptor + neurosporene <-> all-trans-zeta-carotene + AH2 + dioxygen  (intracellular)
   Genes: crtID

Subsystem: Carotenoid biosynthesis